Organism: Homo sapiens
Category: Metabolic

## Summary
A triglyceride (TG, triacylglycerol, TAG, or triacylglyceride) is an ester derived from glycerol and three fatty acids. Triglycerides are the main constituents of body fat in humans and other animals, as well as vegetable fat. They are also present in the blood to enable the bidirectional transference of adipose fat and blood glucose from the liver, and are a major component of human skin oils. (Wikipedia) De novo biosynthesis of triglycerides is also known as the phosphatidic acid pathway, and it is mainly associated with the liver and adipose tissue. All membrane-localized enzymes are coloured dark green in the image. First, dihydroxyacetone phosphate (or glycerone phosphate) from glycolysis is used by the cytosolic enzyme glycerol-3-phosphate dehydrogenase [NAD(+)] to synthesize sn-glycerol 3-phosphate. Second, the mitochondrial outer membrane enzyme glycerol-3-phosphate acyltransferase esterifies an acyl-group to the sn-1 position of sn-glycerol 3-phosphate to form 1-acyl-sn-glycerol 3-phosphate (lysophosphatidic acid or LPA). The next three steps are localized to the endoplasmic reticulum membrane. The enzyme 1-acyl-sn-glycerol-3-phosphate acyltransferase converts LPA into phosphatidic acid (1,2-diacyl-sn-glycerol 3-phosphate) by esterifying an acyl-group to the sn-2 position of the glycerol backbone. Next, magnesium-dependent phosphatidate phosphatase catalyzes the conversion of phosphatidic acid into diacylglycerol. Last, the enzyme diacylglycerol O-acyltransferase synthesizes triacylglycerol from diacylglycerol and a fatty acyl-CoA.

## Proteins
Glycerol-3-phosphate acyltransferase 1, mitochondrial (GPAM, Q9HCL2); Glycerol-3-phosphate dehydrogenase [NAD(+)], cytoplasmic (GPD1, P21695); 1-acyl-sn-glycerol-3-phosphate acyltransferase alpha (AGPAT1, Q99943); Diacylglycerol O-acyltransferase 1 (DGAT1, O75907); Phosphatidate phosphatase LPIN1 (LPIN1, Q14693)

## Metabolites
Adrenoyl-CoA; Clupanodonoyl-CoA; Coenzyme A; DG(22:4(7Z,10Z,13Z,16Z)/22:4(7Z,10Z,13Z,16Z)/0:0); Dihydroxyacetone phosphate; Glycerol 3-phosphate; Hydrogen Ion; LPA(22:4(7Z,10Z,13Z,16Z)/0:0); NAD; NADH; PA(22:4(7Z,10Z,13Z,16Z)/22:4(7Z,10Z,13Z,16Z)); Phosphate; TG(22:4(7Z,10Z,13Z,16Z)/22:4(7Z,10Z,13Z,16Z)/22:5(7Z,10Z,13Z,16Z,19Z)); Water

## Reactions and transport
1. NADH + Dihydroxyacetone phosphate + Hydrogen Ion => NAD + Glycerol 3-phosphate; catalysed by Glycerol-3-phosphate dehydrogenase [NAD(+)], cytoplasmic (GPD1)
2. Glycerol 3-phosphate + Adrenoyl-CoA => Coenzyme A + LPA(22:4(7Z,10Z,13Z,16Z)/0:0); catalysed by Glycerol-3-phosphate acyltransferase 1, mitochondrial (GPAM)
3. LPA(22:4(7Z,10Z,13Z,16Z)/0:0) + Adrenoyl-CoA => Coenzyme A + PA(22:4(7Z,10Z,13Z,16Z)/22:4(7Z,10Z,13Z,16Z)); catalysed by 1-acyl-sn-glycerol-3-phosphate acyltransferase alpha (AGPAT1)
4. Water + PA(22:4(7Z,10Z,13Z,16Z)/22:4(7Z,10Z,13Z,16Z)) => DG(22:4(7Z,10Z,13Z,16Z)/22:4(7Z,10Z,13Z,16Z)/0:0) + Phosphate; catalysed by Phosphatidate phosphatase LPIN1 (LPIN1)
5. Clupanodonoyl-CoA + DG(22:4(7Z,10Z,13Z,16Z)/22:4(7Z,10Z,13Z,16Z)/0:0) => Coenzyme A + TG(22:4(7Z,10Z,13Z,16Z)/22:4(7Z,10Z,13Z,16Z)/22:5(7Z,10Z,13Z,16Z,19Z)); catalysed by Diacylglycerol O-acyltransferase 1 (DGAT1)

## Linked pathways
Glycolysis via Dihydroxyacetone phosphate

## References
PMID 18238778, PMID 21873652, PMID 16214399, PMID 8944226, PMID 24549054, PMID 7772607, PMID 14702039, PMID 17974005

Pathway: De Novo Triacylglycerol Biosynthesis TG(22:4(7Z,10Z,13Z,16Z)/22:4(7Z,10Z,13Z,16Z)/22:5(7Z,10Z,13Z,16Z,19Z)) (SMP0025378, PW026253)